One subsystem of Phenylobacterium-zucineum (paromita98/RECONSTRUCTION-OF-GENOME-SCALE-METABOLIC-MODEL), a genome-scale metabolic model of Phenylobacterium zucineum: 3 reactions and 1 gene.

reaction | equation | compartment | EC | gene rule | PMID
(2R,3S)-3-methylmalate:NAD+ oxidoreductase | NAD + D-erythro-3-Methylmalate → CO2 + NADH + 2-Oxobutyrate | cytosol | 1.1.1.85 | NC_011144_1_96415_95366 | -
3-Isopropylmalate:NAD+ oxidoreductase | NAD + 3-Isopropylmalate ⇌ H+ + NADH + 2-isopropyl-3-oxosuccinate | cytosol | 1.1.1.85 | NC_011144_1_96415_95366 | -
3-isopropylmalate dehydrogenase | NAD + 3-Isopropylmalate → CO2 + NADH + 4MOP | cytosol | 1.1.1.85 | NC_011144_1_96415_95366 | -

Subsystem: aliphatic glucosinolate biosynthesis, side chain elongation cycle